0_base (AuReMe/MeneVal), a genome-scale metabolic model of an organism or community that the file does not name: subsystems with one or two reactions (part 1 of 4)
The model file names no subsystems; reactions are grouped by the subsystem or pathway that their identifiers have in BiGG, VMH, KEGG or MetaCyc, so a group may be only a fragment of its pathway.

glycerol-3-phosphate shuttle
- glycerone phosphate + H+ + NADH -> NAD+ + sn-glycerol 3-phosphate in the cytosol. sn-Glycerol-3-phosphate:NAD+ 2-oxidoreductase, encoded by c4430.

D-malate degradation
- (R)-malate + NAD+ -> CO2 + pyruvate + NADH in the cytosol. (R)-Malate:NAD+ oxidoreductase (decarboxylating), encoded by c2207.

superpathway of aromatic compound degradation via 3-oxoadipate
- a quinone + L-quinate -> a quinol + 3-dehydroquinate in the cytosol. NAD(P)+-independent quinate dehydrogenase, encoded by c2087.
- a quinone + shikimate -> 3-dehydroshikimate + a quinol in the cytosol. SHIKIMATE-PQQ-RXN, encoded by c2087.

indole-3-acetate degradation
- 3 H+ + NAD(P)H + anthranilate + dioxygen -> ammonium + CO2 + catechol + NAD(P)+ in the cytosol. Anthranilate,NADH:oxygen oxidoreductase (1,2-hydroxylating,, encoded by c3075.

aerobactin biosynthesis
- dioxygen + L-lysine + NADPH -> H2O + N6-hydroxy-L-lysine + NADP+ in the cytosol. L-lysine,NADPH:oxygen oxidoreductase (6-hydroxylating), encoded by c3624.

oxygenic photosynthesis
- 2 a reduced ferredoxin [iron-sulfur] cluster + H+ + NADP+ <-> 2 an oxidized ferredoxin [iron-sulfur] cluster + NADPH in the extracellular. Ferredoxin--NADP reductase, encoded by c4876.
- an oxidized ferredoxin [iron-sulfur] cluster [extracellular] + a reduced plastocyanin [cytosol] + hν [cytosol] -> a reduced ferredoxin [iron-sulfur] cluster [extracellular] + an oxidized plastocyanin [cytosol]. RXN-15479, encoded by c2067.

L-valine degradation III (oxidative Stickland reaction)
- coenzyme A + 3-methyl-2-oxobutanoate + 2 an oxidized ferredoxin [iron-sulfur] cluster <-> CO2 + isobutanoyl-CoA + H+ + 2 a reduced ferredoxin [iron-sulfur] cluster in the cytosol. 2-ketoisovalerate ferredoxin reductase, encoded by c2747.

uracil degradation I (reductive)
- 5,6-dihydrouracil + NADP+ <-> uracil + NADPH + H+ in the cytosol. 5,6-Dihydrouracil:NADP+ oxidoreductase, encoded by c2680.
- 5,6-dihydrouracil + H2O <-> 3-ureidopropanoate + H+ in the cytosol. 5,6-Dihydrouracil amidohydrolase, encoded by c3451.

anaerobic aromatic compound degradation (Thauera aromatica)
- benzoyl-CoA + 2 a reduced ferredoxin [iron-sulfur] cluster + 2 H2O + 2 ATP -> 2 phosphate + 2 an oxidized ferredoxin [iron-sulfur] cluster + 2 ADP + cyclohex-1,5-diene-1-carbonyl-CoA in the cytosol. benzoyl-CoA reductase, encoded by (c5417) or (c5418).

tetrahydropteridine recycling
- NAD(P)H + a 6,7-dihydropteridine + H+ -> NAD(P)+ + a 5,6,7,8-tetrahydropteridine in the cytosol. Oxygen-insensitive NAD(P)H nitroreductase, encoded by (c3075) or (c0664).

nitrate reduction IV (dissimilatory)
- 2 a reduced [NapC protein] + nitrate + 2 H+ -> 2 an oxidized [NapC protein] + nitrite + H2O in the extracellular. Respiratory nitrate reductase 2, encoded by (c2745) or (c2287) or (c2739) or (c2741) or (c1132) or (c5067) or (c1898) or (c1897) or (c1899) or (c1688) or (c1685) or (c1687) or (c1686) or (c1900) or (c2744) or (c2746) or (c2743).
- 8 H+ + nitrite + 6 a reduced c-type cytochrome -> 2 H2O + 6 an oxidized c-type cytochrome + ammonium in the extracellular. Cytochrome c552 precursor, encoded by (c5068) or (c5066) or (c5067).

superpathway of L-methionine biosynthesis (by sulfhydrylation)
- a reduced thioredoxin + 3'-phosphoadenylyl-sulfate -> an oxidized thioredoxin + adenosine 3',5'-bisphosphate + 2 H+ + sulfite in the cytosol. Phosphoadenosine phosphosulfate reductase, encoded by (c2485) or (c3321).
- 3 NADPH + sulfite + 5 H+ -> 3 H2O + hydrogen sulfide + 3 NADP+ in the cytosol. Sulfite reductase [NADPH], encoded by (c3322) or (c3323).

ascorbate glutathione cycle
- 2 monodehydroascorbate radical -> dehydroascorbate + L-ascorbate + 2 H+ in the cytosol. rxn02280, no gene assigned.
- 2 glutathione + dehydroascorbate -> glutathione disulfide + L-ascorbate in the cytosol. Glutaredoxin 1, encoded by c0982.

coenzyme B/coenzyme M regeneration I (methanophenazine-dependent)
- dihydromethanophenazine + CoB-CoM heterodisulfide -> coenzyme M + coenzyme B + methanophenazine in the cytosol. Coenzyme B:coenzyme M:methanophenazine oxidoreductase, encoded by c0423.

fructose degradation
- β-D-fructofuranose 1-phosphate + ATP -> ADP + β-D-fructose 1,6-bisphosphate + H+ in the cytosol. 1-phosphofructokinase, encoded by c2703.

L-lysine degradation XI (mammalian)
- NAD+ + 2-oxoadipate + coenzyme A -> NADH + CO2 + glutaryl-CoA in the cytosol. Putative 2-oxoglutarate dehydrogenase, encoded by (c0803) or (c0804) or (c5035).

2-methylcitrate cycle I
- (2S,3S)-2-methylcitrate <-> cis-2-methylaconitate + H2O in the cytosol. 2-methylcitrate dehydratase, encoded by c0453.

2-oxobutanoate degradation II
- 2 an oxidized ferredoxin [iron-sulfur] cluster + 2-oxobutanoate + coenzyme A <-> 2 a reduced ferredoxin [iron-sulfur] cluster + propanoyl-CoA + CO2 + H+ in the cytosol. 2-ketobutyrate synthase, encoded by c2747.

cyclopropane fatty acid (CFA) biosynthesis
- a [phospholipid] cis-olefinic fatty acid + S-adenosyl-L-methionine -> S-adenosyl-L-homocysteine + a [phospholipid] fatty acid containing cyclopropane + H+ in the cytosol. Cyclopropane-fatty-acyl-phospholipid synthase, encoded by c2055.

cis-vaccenate biosynthesis
- a palmitoleoyl-[acp] + a malonyl-[acp] + H+ -> CO2 + an (11Z)-3-oxooctadec-11-enoyl-[acp] + a soluble [acyl-carrier protein] in the cytosol. (Z)-hexadec-11-enoyl-[acyl-carrier protein]:malonyl-[acyl-carrier protein] C-acyltransferase (decarboxylating), encoded by c1365.

heparan sulfate biosynthesis (late stages)
- UDP-N-acetyl-α-D-glucosamine + a 3-O-[β-D-GlcA-(1→3)-α-D-GlcNAc-(1→4)-β-D-GlcA-(1→3)-β-D-Gal-(1→3)-β-D-Gal-(1→4)-β-D-Xyl]-L-seryl-[protein] -> a 3-O-[α-D-GlcNAc-(1→4)-β-D-GlcA-(1→3)-α-D-GlcNAc-(1→4)-β-D-GlcA-(1→3)-β-D-Gal-(1→3)-β-D-Gal-(1→4)-β-D-Xyl]-L-seryl-[protein] + UDP + H+ in the cytosol. UDP-N-acetyl-D-glucosamine:beta-D-glucuronosyl-(1->4)-N-acetyl-alpha-D-glucosaminyl-proteoglycan 4-alpha-N-acetylglucosaminyltransferase, encoded by c1118.

protein O-mannosylation I (yeast)
- a dolichyl phosphate + GDP-α-D-mannose -> GDP + a dolichyl β-D-mannosyl phosphate in the cytosol. GDP-Man:DolP mannosyltransferase, encoded by c2799.

dTDP-D-desosamine biosynthesis
- dTDP-viosamine + 2-oxoglutarate <-> dTDP-4-dehydro-6-deoxy-α-D-glucopyranose + L-glutamate in the cytosol. dTDP-4-amino-4,6-dideoxy-D-glucose:2-oxoglutarate aminotransferase, encoded by c4711.

Streptomycin biosynthesis
- scyllo-inosose + L-glutamine <-> 2-oxoglutaramate + 1-amino-1-deoxy-scyllo-inositol in the cytosol. L-Glutamine:2,4,6/3,5-pentahydroxycyclohexanone aminotransferase, encoded by c2795.

Ubiquinone and other terpenoid-quinone biosynthesis
- 2-oxoglutarate + an aromatic amino acid <-> L-glutamate + an aromatic 2-oxo-acid in the cytosol. Aromatic-amino-acid aminotransferase, encoded by c5031.

glycerol degradation V
- NAD+ + glycerol <-> dihydroxyacetone + H+ + NADH in the cytosol. Glycerol dehydrogenase, encoded by c4904.
- phosphoenolpyruvate + dihydroxyacetone -> pyruvate + glycerone phosphate in the cytosol. Phosphoenolpyruvate:glycerone phosphotransferase, encoded by c1656.

tRNA splicing I
- NAD+ + a 2'-phospho-[ligated tRNA] -> ADP ribose 1'',2''-cyclic phosphate + a spliced tRNA + nicotinamide in the cytosol. 2'-phospho-[ligated tRNA]:NAD+ phosphotransferase, encoded by predicted_ECIAI1_4548_vs_AE014075.1.

superpathway of NAD biosynthesis in eukaryotes
- H+ + β-nicotinamide D-ribonucleotide + ATP -> NAD+ + diphosphate in the cytosol. ATP:nicotinamide-nucleotide adenylyltransferase, encoded by (c5475) or (c5030).
- nicotinate + ATP + 5-phospho-α-D-ribose 1-diphosphate + H2O -> diphosphate + β-nicotinate D-ribonucleotide + ADP + phosphate in the cytosol. Nicotinate phosphoribosyltransferase, encoded by c1073.

poly(ribitol phosphate) wall teichoic acid biosynthesis I (B. subtilis)
- CTP + H+ + sn-glycerol 3-phosphate -> diphosphate + CDP-glycerol in the cytosol. Putative glycerol-3-phosphate cytidyltransferase, encoded by c3696.
- D-alanine + a holo [D-alanyl carrier protein] + ATP -> AMP + a D-alanyl-[D-alanyl carrier protein] + diphosphate in the cytosol. RXN-18014, encoded by (c2455) or (c2466).

L-selenocysteine biosynthesis II (archaea and eukaryotes)
- H2O + selenide + ATP -> selenophosphate + phosphate + AMP in the cytosol. Selenide,water dikinase, encoded by c2167.
- L-serine + a tRNAsec + ATP -> an L-seryl-[tRNAsec] + diphosphate + AMP in the cytosol. Seryl-tRNA synthetase, encoded by c1030.

L-selenocysteine biosynthesis I (bacteria)
- selenophosphate + an L-seryl-[tRNAsec] -> an L-selenocysteinyl-[tRNAsec] + phosphate in the cytosol. L-seryl-tRNA(Sec) selenium transferase, encoded by c4412.

superpathway of cytosolic glycolysis (plants), pyruvate dehydrogenase and TCA cycle
- 2-oxoglutarate + coenzyme A + NAD+ -> CO2 + succinyl-CoA + NADH in the cytosol. 2-oxoglutarate dehydrogenase complex, encoded by (c0803) or (c0804) or (c0145) or (c5032) or (c5035).

ketogenesis
- NAD+ + (R)-3-hydroxybutanoate <-> NADH + acetoacetate + H+ in the cytosol. (R)-3-Hydroxybutanoate:NAD+ oxidoreductase, encoded by c1187.

Benzoate degradation
- NADPH + acetoacetyl-CoA + H+ -> NADP+ + (S)-3-hydroxybutanoyl-CoA in the cytosol. (S)-3-Hydroxybutanoyl-CoA:NADP+ oxidoreductase, encoded by c2467.
- 3-hydroxy-cis,cis-muconate <-> 2-maleylacetate in the cytosol. rxn02746, no gene assigned.

3-oxoadipate degradation
- 3-oxoadipate + succinyl-CoA -> 3-oxoadipyl-CoA + succinate in the cytosol. Succinyl-CoA:3-oxoadipate CoA-transferase, encoded by c2764.

mannosylglycerate biosynthesis I
- 2-O-(α-D-mannosyl)-3-phospho-D-glycerate + H2O -> phosphate + 2-O-(α-D-mannosyl)-D-glycerate in the cytosol. alpha-D-mannosyl-3-phosphoglycerate phosphohydrolase, encoded by c2373.

pyridoxal 5'-phosphate salvage II (plants)
- pyridoxal 5'-phosphate + H2O -> phosphate + pyridoxal in the cytosol. pyridoxal-5'-phosphate phosphohydrolase, encoded by c0562.

acyl carrier protein metabolism
- H2O + all holo-acyl carrier proteins -> all apo-acyl carrier proteins + 4'-phosphopantetheine + H+ in the cytosol. Acyl carrier protein phosphodiesterase, encoded by (c0514) or (c1839).
- all apo-acyl carrier proteins + coenzyme A -> all holo-acyl carrier proteins + adenosine 3',5'-bisphosphate + H+ in the cytosol. 4'-phosphopantetheinyl transferase acpT, encoded by (c4268) or (c3087) or (c0668).

protein N-glycosylation processing phase (yeast)
- Glc3Man9GlcNAc2-[protein] + H2O -> β-D-glucopyranose + Glc2Man9GlcNAc2-[protein] in the cytosol. Glc3Man9NAc2 oligosaccharide glucosidase, encoded by c3838.

chitin degradation I (archaea)
- H2O + chitin -> 2 a chitodextrin in the cytosol. Probable bifunctional chitinase/lysozyme precursor, encoded by (c2049) or (c4109).
- H2O + a chitodextrin -> N,N'-diacetylchitobiose in the cytosol. Probable bifunctional chitinase/lysozyme precursor, encoded by c4109.

(1,4)-beta-D-xylan degradation
- H2O + a (1→4)-β-D-xylan -> a (1->4)-β-D-xylan oligosaccharide in the cytosol. 1,4-beta-xylan xylanohydrolase, encoded by c4641.

N-acetyl-D-galactosamine degradation
- H2O + N-acetyl-D-galactosamine 6-phosphate -> acetate + D-galactosamine 6-phosphate in the cytosol. N-acetylglucosamine-6-phosphate deacetylase, encoded by (c0752) or (c3892).
- H2O + D-galactosamine 6-phosphate -> ammonium + D-tagatofuranose 6-phosphate in the cytosol. Putative tagatose-6-phosphate ketose/aldose isomerase, encoded by c3893.

arsenate detoxification II (glutaredoxin)
- arsenous acid [cytosol] + H2O [cytosol] + ATP [cytosol] -> arsenous acid [extracellular] + phosphate [cytosol] + ADP [cytosol] + H+ [cytosol]. arsenite efflux via ATP hydrolysis, encoded by c1622.

oleandomycin activation/inactivation
- a xenobiotic [cytosol] + ATP [cytosol] + H2O [cytosol] -> phosphate [cytosol] + ADP [cytosol] + a xenobiotic [extracellular]. Puromycin efflux  via ABC system, encoded by (c0566) or (c0565).
- glucosyl-oleandomycin [cytosol] + ATP [cytosol] + H2O [cytosol] -> glucosyl-oleandomycin [extracellular] + phosphate [cytosol] + ADP [cytosol] + H+ [cytosol]. ATP phosphohydrolase (steroid-exporting), encoded by (c0566) or (c0565).

Aminobenzoate degradation
- H2O + 4-nitrophenyl phosphate -> phosphate + 4-nitrophenol + H+ in the cytosol. 4-Nitrophenyl phosphate phosphohydrolase, encoded by c0750.

Ascorbate and aldarate metabolism
- (2S,3S)-2,3-dihydroxy-5-oxohexanedioate -> tartronate semialdehyde + pyruvate in the cytosol. 2-dehydro-3-deoxyglucarate aldolase, encoded by (c3881) or (c2787).
- H2O + dehydroascorbate -> 2,3-didehydro-L-gulonate in the cytosol. L-Dehydroascorbate lactonohydrolase, no gene assigned.

4-hydroxy-4-methyl-L-glutamate biosynthesis
- 4-hydroxy-4-methyl-2-oxoglutarate <-> 2 pyruvate in the cytosol. 4-hydroxy-4-methyl-2-ketoglutarate aldolase, encoded by c3870.

erythro-tetrahydrobiopterin biosynthesis I
- 7,8-dihydroneopterin 3'-triphosphate -> (6R)-6-pyruvoyl-5,6,7,8-tetrahydropterin + triphosphate + H+ in the cytosol. Putative 6-pyruvoyl tetrahydrobiopterin synthase, encoded by c3324.

trans-4-hydroxy-L-proline degradation I
- (4R)-4-hydroxy-2-oxoglutarate <-> glyoxylate + pyruvate in the cytosol. 4-Hydroxy-2-oxoglutarate glyoxylate-lyase, encoded by c2263.

gamma-glutamyl cycle
- 5-oxo-L-proline + 2 H2O + ATP -> H+ + L-glutamate + ADP + phosphate in the cytosol. 5-Oxoproline amidohydrolase (ATP-hydrolysing), encoded by c0792.
- glutathione + a proteinogenic amino acid -> L-cysteinylglycine + an α-(γ-L-glutamyl)-L-amino acid in the cytosol. Gamma-glutamyltranspeptidase precursor, encoded by c4236.

glycocholate metabolism (bacteria)
- NAD+ + cholate -> NADH + H+ + 3α,12α-dihydroxy-7-oxo-5β-cholan-24-oate in the cytosol. 7-alpha-hydroxysteroid dehydrogenase, encoded by c2011.

biotin biosynthesis II
- L-alanine + pimeloyl-CoA + H+ -> coenzyme A + CO2 + (8S)-8-amino-7-oxononanoate in the cytosol. 8-amino-7-oxononanoate synthase, encoded by (c3715) or (c0856).

ethanol degradation I
- NAD+ + ethanol <-> NADH + acetaldehyde + H+ in the cytosol. Alcohol dehydrogenase, propanol-preferring, encoded by (c4828) or (c4524) or (c1705) or (c4410) or (c4009) or (c0447) or (c2978) or (c1911) or (c0762) or (c4524 and c2978) or (c0465) or (c0687).
- coenzyme A + acetaldehyde + NAD+ <-> acetyl-CoA + NADH + H+ in the cytosol. acetaldehyde:NAD+ oxidoreductase (CoA-acetylating), encoded by (c4534 and c2980) or (c1705).

acetoacetate degradation (to acetyl CoA)
- acetyl-CoA + acetoacetate <-> acetoacetyl-CoA + acetate in the cytosol. Putative acetyl-CoA:acetoacetyl-CoA transferase, encoded by c5300.
- 2 acetyl-CoA <-> acetoacetyl-CoA + coenzyme A in the cytosol. Probable acetyl-CoA acetyltransferase, encoded by (c4792) or (c2767) or (c2887) or (c3441).

jadomycin biosynthesis
- ATP + hydrogencarbonate + acetyl-CoA -> phosphate + ADP + malonyl-CoA + H+ in the cytosol. Biotin carboxyl carrier protein of acetyl-CoA carboxylase, encoded by (c0223) or (c2861) or (c4012) or (c4011).

phosphate acquisition
- H2O + a phosphate monoester -> phosphate + an alcohol in the cytosol. Acid phosphatase surE, encoded by (c1121) or (c5045) or (c3311).
- H2O + a phosphate monoester -> phosphate + an alcohol in the cytosol. Alkaline phosphatase precursor, encoded by (c3320) or (c0490).

L-cysteine biosynthesis I
- acetyl-CoA + L-serine -> coenzyme A + O-acetyl-L-serine in the cytosol. Serine acetyltransferase, encoded by c4429.
- O-acetyl-L-serine + hydrogen sulfide -> L-cysteine + acetate + H+ in the cytosol. Cysteine synthase A, encoded by (c2955) or (c2948) or (c3036).

alkane biosynthesis I
- a soluble [acyl-carrier protein] + a long-chain fatty acid + ATP -> AMP + a long-chain fatty acyl-[acyl-carrier protein] + diphosphate in the cytosol. acyl-ACP synthetase, encoded by c3431.

adenine salvage
- H+ + adenine + H2O -> ammonium + hypoxanthine in the cytosol. Probable adenine deaminase, encoded by c4589.

S-adenosyl-L-methionine cycle I
- H2O + S-adenosyl-L-homocysteine -> adenine + S-ribosyl-L-homocysteine in the cytosol. MTA/SAH nucleosidase, encoded by c0195.
- S-ribosyl-L-homocysteine -> autoinducer 2 + L-homocysteine in the cytosol. S-(5-deoxy-D-ribos-5-yl)-L-homocysteine homocysteine-lyase, encoded by c3244.

adenine and adenosine salvage I
- adenosine + phosphate <-> α-D-ribose-1-phosphate + adenine in the cytosol. Purine nucleoside phosphorylase, encoded by c5468.
- adenine + 5-phospho-α-D-ribose 1-diphosphate -> diphosphate + AMP in the cytosol. Adenine phosphoribosyltransferase, encoded by c0588.

sulfate activation for sulfonation
- ATP + adenosine 5'-phosphosulfate -> 3'-phosphoadenylyl-sulfate + ADP + H+ in the cytosol. Adenylylsulfate kinase, encoded by (c3318) or (c3317).

inosine-5'-phosphate biosynthesis II
- 2 H+ + 5-amino-1-(5-phospho-D-ribosyl)imidazole-4-carboxylate <-> 5-amino-1-(5-phospho-β-D-ribosyl)imidazole + CO2 in the cytosol. Phosphoribosylaminoimidazole carboxylase, encoded by (c0636) or (c0637).

superpathway of L-threonine metabolism
- glycine + acetyl-CoA <-> coenzyme A + L-2-amino-3-oxobutanoate in the cytosol. 2-amino-3-ketobutyrate coenzyme A ligase, encoded by c4444.

L-alanine degradation I
- L-alanine <-> D-alanine in the cytosol. Alanine racemase, catabolic, encoded by (c5028) or (c1639) or (c2014).
- an electron-transfer quinone + H2O + D-alanine -> ammonium + pyruvate + an electron-transfer quinol in the cytosol. D-alanine dehydrogenase, encoded by c1638.

trehalose degradation VI (periplasmic)
- α-D-glucopyranose <-> β-D-glucopyranose in the cytosol. Aldose 1-epimerase, encoded by (c2185) or (c3066) or (c0832).

D-galactose degradation I (Leloir pathway)
- β-D-galactopyranose <-> α-D-galactopyranose in the cytosol. Aldose 1-epimerase, encoded by (c2185) or (c3066) or (c0832).
- UDP-α-D-glucose + α-D-galactose 1-phosphate <-> α-D-glucopyranose 1-phosphate + UDP-α-D-galactose in the cytosol. UDPglucose:alpha-D-galactose-1-phosphate uridylyltransferase, encoded by c0834.

bacterial bioluminescence
- dioxygen + a long-chain fatty aldehyde + FMNH2 -> FMN + H2O + a long-chain fatty acid + hν + 2 H+ in the cytosol. Vibrio fischeri luciferase, encoded by c3913.
- FMN + NADH + 2 H+ -> FMNH2 + NAD+ in the cytosol. FMN reductase, encoded by (c4791) or (c1144) or (c1080) or (c1894).

plasmalogen biosynthesis
- a 1-long-chain acyl-glycerone 3-phosphate + a long-chain fatty alcohol -> a long-chain fatty acid + a 1-alkyl-glycerone 3-phosphate + H+ in the cytosol. 1-acyl-glycerone-3-phosphate:long-chain-alcohol O-3-phospho-2-oxopropanyltransferase, encoded by c3331.

allantoin degradation to glyoxylate II
- 2 H+ + allantoate + H2O -> ammonium + (S)-ureidoglycine + CO2 in the cytosol. Allantoate amidohydrolase, encoded by c0630.
- (S)-ureidoglycolate + H2O + 2 H+ -> CO2 + glyoxylate + 2 ammonium in the cytosol. Ureidoglycolate hydrolase, encoded by c0620.

D-allose degradation
- ATP + D-allopyranose -> ADP + aldehydo-D-allose 6-phosphate + H+ in the cytosol. D-allose kinase, encoded by c5090.
- D-allulose 6-phosphate -> β-D-fructofuranose 6-phosphate in the cytosol. D-allulose-6-phosphate 3-epimerase, encoded by c5091.

melibiose degradation
- H2O + melibiose -> Galactose + D-glucopyranose in the cytosol. Alpha-galactosidase, encoded by (c5124) or (c1174) or (c1920).

ammonia oxidation I (aerobic)
- a reduced unknown two electron carrier + ammonia + dioxygen -> hydroxylamine + H2O + an oxidized unknown electron carrier in the cytosol. AMO, encoded by c0794.

adenosine nucleotides degradation III
- AMP + H2O -> adenine + D-ribofuranose 5-phosphate in the cytosol. AMP nucleosidase, encoded by c2444.

L-arginine degradation IV (arginine decarboxylase/agmatine deiminase pathway)
- L-arginine + H+ -> agmatine + CO2 in the cytosol. Biosynthetic arginine decarboxylase, encoded by (c5122) or (c3524).

parathion degradation
- H2O + parathion -> diethylthiophosphate + 4-nitrophenol + 2 H+ in the cytosol. Putative phosphotriesterase-related protein, encoded by (c4149) or (c2495).

L-asparagine biosynthesis II
- ATP + L-aspartate + ammonium -> diphosphate + AMP + H+ + L-asparagine in the cytosol. Aspartate--ammonia ligase, encoded by (c0749) or (c4672).

superpathway of L-asparagine biosynthesis
- L-aspartate + ATP + L-glutamine + H2O -> AMP + diphosphate + L-asparagine + L-glutamate + H+ in the cytosol. Asparagine synthetase B (glutamine-hydrolyzing), encoded by c0749.

L-asparagine degradation III (mammalian)
- 2-oxoglutarate + L-aspartate <-> L-glutamate + oxaloacetate in the cytosol. Aspartate aminotransferase, encoded by (c2831) or (c1070) or (c2916) or (c1863).

L-asparagine degradation I
- L-asparagine + H2O -> ammonium + L-aspartate in the cytosol. L-asparaginase I, encoded by (c0913) or (c2171) or (c3543).

superpathway of L-aspartate and L-asparagine biosynthesis
- L-aspartate <-> ammonium + fumarate in the cytosol. Aspartate ammonia-lyase, encoded by c5222.

Alanine, aspartate and glutamate metabolism
- L-aspartate -> D-aspartate in the cytosol. L-Aspartate racemase, encoded by c3437.
- 2 H2O + NAD+ + (S)-1-pyrroline-5-carboxylate -> L-glutamate + H+ + NADH in the cytosol. 1-pyrroline-5-carboxylate dehydrogenase, encoded by c1151.

superpathway of coenzyme A biosynthesis I (bacteria)
- H+ + L-aspartate -> CO2 + β-alanine in the cytosol. Aspartate 1-decarboxylase precursor, encoded by c0160.

ATP biosynthesis
- H2O [cytosol] + 3 H+ [cytosol] + ATP [cytosol] <-> phosphate [cytosol] + ADP [cytosol] + 4 H+ [extracellular]. Flagellum-specific ATP synthase, encoded by (c2358) or (c4657) or (c4660) or (c4666) or (c4664) or (c4658) or (c4662) or (c4659) or (c3058) or (c4665) or (c0818) or (c4667).

glycine betaine biosynthesis I (Gram-negative bacteria)
- an oxidized unknown electron carrier + choline <-> a reduced unknown two electron carrier + betaine aldehyde in the cytosol. Choline dehydrogenase, encoded by c0431.
- H2O + betaine aldehyde + NAD+ <-> glycine betaine + 2 H+ + NADH in the cytosol. Putative betaine aldehyde dehydrogenase, encoded by (c0432) or (c1869).

maltose degradation
- phosphate + maltose <-> D-glucopyranose + β-D-glucopyranose 1-phosphate in the cytosol. Maltose:orthophosphate 1-beta-D-glucosyltransferase, encoded by c1788.
- β-D-glucopyranose 1-phosphate <-> β-D-glucose 6-phosphate in the cytosol. Putative beta-phosphoglucomutase, encoded by c1789.

lactose degradation III
- lactose + H2O -> β-D-galactopyranose + D-glucopyranose in the cytosol. Lactase, encoded by c0459.

3-hydroxypropanoate cycle
- hydrogencarbonate + a [biotin carboxyl-carrier-protein dimer]-N6-biotinyl-L-lysine + ATP -> phosphate + a [carboxyl-carrier protein dimer]-N6-carboxybiotinyl-L-lysine + ADP + H+ in the cytosol. Biotin carboxylase, encoded by c4012.
- NADPH + 3-oxopropanoate + H+ -> NADP+ + 3-hydroxypropanoate in the cytosol. 3-hydroxypropionate dehydrogenase (NADP+), encoded by c1145.

biotin-carboxyl carrier protein assembly
- ATP + a [biotin carboxyl-carrier protein]-L-lysine + biotin -> AMP + a [biotin carboxyl-carrier protein]-N6-biotinyl-L-lysine + diphosphate + H+ in the cytosol. Biotin holoenzyme synthetase, encoded by c4932.
- 2 a [biotin carboxyl-carrier protein]-N6-biotinyl-L-lysine -> a [biotin carboxyl-carrier-protein dimer]-N6-biotinyl-L-lysine in the cytosol. RXN-7101, no gene assigned.

L-alanine biosynthesis I
- 2-oxoglutarate + L-valine <-> L-glutamate + 3-methyl-2-oxobutanoate in the cytosol. Branched-chain amino acid aminotransferase, encoded by c4692.
- L-valine + pyruvate <-> 3-methyl-2-oxobutanoate + L-alanine in the cytosol. Valine--pyruvate aminotransferase, encoded by c4393.

Nitrogen metabolism
- carbonic acid <-> CO2 + H2O in the cytosol. Carbonic acid hydro-lyase, encoded by (c0044) or (c0155) or (c1664).
- 3 NADH + nitrite + 5 H+ -> 2 H2O + ammonium + 3 NAD+ in the cytosol. ammonium-hydroxide:NADP+ oxidoreductase, encoded by (c4142) or (c4141).

4-chlorocatechol degradation
- H2O + cis-dienelactone -> H+ + 2-maleylacetate in the cytosol. Putative carboxymethylenebutenolidase, encoded by (c3736) or (c4771).

D-carnitine degradation II
- D-carnitine <-> L-carnitine in the cytosol. CARNRACE-RXN, encoded by c0045.

superoxide radicals degradation
- 2 hydrogen peroxide -> 2 H2O + dioxygen in the cytosol. Catalase HPII, encoded by (c2131) or (c4900).
- 2 H+ + 2 superoxide -> dioxygen + hydrogen peroxide in the cytosol. Superoxide dismutase [Cu-Zn] precursor, encoded by (c2050) or (c4859) or (c2038).

superpathway of pyrimidine ribonucleosides salvage
- ATP + CMP <-> ADP + CDP in the cytosol. Cytidylate kinase, encoded by c1048.
- ATP + CDP -> ADP + CTP in the cytosol. Nucleoside diphosphate kinase, encoded by c3041.

cellulose biosynthesis
- cellulose + UDP-α-D-glucose -> UDP + cellulose in the cytosol. Cellulose synthase catalytic subunit (UDP-forming), encoded by (c4344) or (c4345) or (c4342).

Glycerophospholipid metabolism
- acetyl-CoA + choline <-> coenzyme A + acetylcholine in the cytosol. Acetyl-CoA:choline O-acetyltransferase, encoded by c0804.

citrate degradation
- a citryl-holo [citrate lyase acyl-carrier protein] -> an acetyl-holo [citrate lyase acyl-carrier protein] + H+ + oxaloacetate in the cytosol. Citrate lyase, encoded by (c0706) or (c0704).
- an acetyl-holo [citrate lyase acyl-carrier protein] + citrate + H+ -> acetate + a citryl-holo [citrate lyase acyl-carrier protein] in the cytosol. Citrate lyase, encoded by (c0706) or (c0704).

starch degradation III
- a cyclodextrin + H2O -> a maltodextrin in the cytosol. cyclodextrinase, encoded by c0513.

L-methionine biosynthesis II (plants)
- O-phospho-L-homoserine + L-cysteine -> phosphate + L-cystathionine in the cytosol. Cystathionine gamma-synthase, encoded by c4892.

superpathway of L-cysteine biosynthesis (fungi)
- L-cystathionine + H2O -> pyruvate + L-homocysteine + ammonium in the cytosol. Cystathionine beta-lyase, encoded by (c3407) or (c3742) or (c2014).

pyrimidine nucleobases salvage II
- H+ + cytosine + H2O -> ammonium + uracil in the cytosol. Cytosine deaminase, encoded by c0456.

pyrimidine ribonucleosides salvage II
- cytidine + H2O + H+ -> ammonium + uridine in the cytosol. Cytidine deaminase, encoded by (c2675) or (c3082).
- uridine + H2O -> uracil + D-ribofuranose in the cytosol. Uridine ribohydrolase, encoded by (c2696) or (c0735).

methylglyoxal degradation VI
- (R)-lactate + 2 an oxidized c-type cytochrome -> 2 a reduced c-type cytochrome + 2 H+ + pyruvate in the cytosol. (R)-lactate:ferricytochrome-c 2-oxidoreductase, encoded by c2082.
- NADH + (R)-lactaldehyde + H+ -> NAD+ + (R)-propane-1,2-diol in the cytosol. Lactaldehyde reductase, encoded by c3367.

2'-deoxy-alpha-D-ribose 1-phosphate degradation
- 2-deoxy-α-D-ribose 1-phosphate <-> 2-deoxy-D-ribose 5-phosphate in the cytosol. D-deoxyribose 1,5-phosphomutase, encoded by (c4150) or (c5467).
- 2-deoxy-D-ribose 5-phosphate <-> D-glyceraldehyde 3-phosphate + acetaldehyde in the cytosol. Deoxyribose-phosphate aldolase, encoded by (c4827) or (c5465) or (c5466).

D-arabinose degradation I
- D-ribulose 1-phosphate -> glycolaldehyde + glycerone phosphate in the cytosol. L-fuculose phosphate aldolase, encoded by (c3368) or (c3299).
- glycolaldehyde + H2O + NAD+ -> glycolate + NADH + 2 H+ in the cytosol. glycolaldehyde:NAD+ oxidoreductase, encoded by c1842.

D-arabinose degradation II
- D-Arabinose <-> D-ribulose in the cytosol. L-fucose isomerase, encoded by c3371.

D-galactonate degradation
- ATP + 2-dehydro-3-deoxy-D-galactonate -> ADP + 2-dehydro-3-deoxy-D-galactonate 6-phosphate + H+ in the cytosol. 2-dehydro-3-deoxygalactonokinase, encoded by (c4778) or (c4615).
- 2-dehydro-3-deoxy-D-galactonate 6-phosphate <-> pyruvate + D-glyceraldehyde 3-phosphate in the cytosol. 2-Dehydro-3-deoxy-D-galactonate-6-phosphate, encoded by c4777.

phosphatidate metabolism, as a signaling molecule
- ATP + a 1,2-diacyl-sn-glycerol -> a 1,2-diacyl-sn-glycerol 3-phosphate + ADP + H+ in the cytosol. Diacylglycerol kinase, encoded by (c2614) or (c5013).

1,4-dichlorobenzene degradation
- 2-chloro-trans-dienelactone + H2O -> 2-chloromaleylacetate + H+ in the cytosol. Putative carboxymethylenebutenolidase, encoded by (c4771) or (c3736).

sophorosyloxydocosanoate deacetylation
- H2O + 13-sophorosyloxydocosanoate 6',6''-diacetate -> 13-[O(2')-β-D-glucopyranosyl-β-D-glucopyranosyloxy]docosanoate O(6'')-acetate + acetate + H+ in the cytosol. 13-sophorosyloxydocosanoate 6',6''-diacetate-esterase, encoded by c0596.
- H2O + 13-[O(2')-β-D-glucopyranosyl-β-D-glucopyranosyloxy]docosanoate O(6'')-acetate -> sophorosyloxydocosanoate + acetate + H+ in the cytosol. 13-[O(2')-β-D-glucopyranosyl-β-D-glucopyranosyloxy]docosanoate O(6'')-acetate-esterase, encoded by c0596.

NADH to dimethyl sulfoxide electron transfer
- dimethyl sulfoxide [extracellular] + a menaquinol [cytosol] -> a menaquinone [cytosol] + H2O [extracellular] + dimethyl sulfide [extracellular]. Probable anaerobic dimethyl sulfoxide reductase, encoded by (c1033) or (c1032) or (c1031) or (c1979) or (c1981) or (c1978) or (c1977) or (c1978 and c1031 and c1977).

siroheme biosynthesis
- precorrin-2 + NAD+ -> sirohydrochlorin + 2 H+ + NADH in the cytosol. Siroheme synthase, encoded by c4144.
- Fe2+ + sirohydrochlorin -> siroheme + 2 H+ in the cytosol. Siroheme synthase, encoded by c4144.

L-alanine degradation II (to D-lactate)
- NAD+ + (R)-lactate <-> NADH + pyruvate + H+ in the cytosol. D-lactate dehydrogenase, encoded by (c2664) or (c1827).
- NAD+ + L-glutamate + H2O <-> H+ + ammonium + NADH + 2-oxoglutarate in the cytosol. Putative glutamate dehydrogenase, encoded by c0018.

pyrimidine deoxyribonucleosides salvage
- ATP + 2'-deoxyuridine -> dUMP + H+ + ADP in the cytosol. Thymidine kinase, encoded by c1703.
- thymidine + ATP -> dTMP + H+ + ADP in the cytosol. Thymidine kinase, encoded by c1703.

ethanolamine utilization
- ethanolamine -> ammonium + acetaldehyde in the cytosol. Ethanolamine ammonia-lyase, encoded by (c2975) or (c2974).

polyphosphate metabolism
- long chain polyphosphate + H2O -> phosphate + long chain polyphosphate in the cytosol. Exopolyphosphatase, encoded by (c3020) or (c4699) or (c3062) or (c3311).
- ATP + long chain polyphosphate <-> long chain polyphosphate + ADP in the cytosol. Probable inorganic polyphosphate/ATP-NAD kinase, encoded by (c3137) or (c3019).

nitrate reduction III (dissimilatory)
- formate [extracellular] + a menaquinone [cytosol] + 2 H+ [cytosol] -> H+ [extracellular] + CO2 [extracellular] + a menaquinol [cytosol]. formate dehydrogenase (menaquinone), encoded by (c4842) or (c1906) or (c5623) or (c5624) or (c4843) or (c1907).
- a menaquinol [cytosol] + 2 H+ [cytosol] + nitrate [cytosol] -> 2 H+ [extracellular] + nitrite [cytosol] + H2O [cytosol] + a menaquinone [cytosol]. Respiratory nitrate reductase 2, encoded by (c1898) or (c1897) or (c1899) or (c2745) or (c1688) or (c1685) or (c1687) or (c1686) or (c1900) or (c2744) or (c2746) or (c2743) or (c2741) or (c2739).